Glycolysis/gluconeogenesis in Bifidobacterium longum subsp. infantis
Subsystem of Bifidobacterium longum infantis ATCC 15697 (SysBioengLab/iLR578), a genome-scale metabolic model of Bifidobacterium longum subsp. infantis. It holds 23 reactions and 19 genes.

1. alcohol dehydrogenase (ethanol), EC 1.1.1.1, 1.1.1.71
   ethanol + NAD+ <=> acetaldehyde + H+ + NADH  (cytosol)
   Genes: Blon_2241

2. Aldehyde Dehydrogenase (Acetaldehyde, NAD), EC 1.2.1.3, 1.2.1.5
   acetaldehyde + H2O + NAD+ => acetate + 2 H+ + NADH  (cytosol)
   Genes: Blon_1961

3. aldehyde dehydrogenase D glyceraldehyde NAD
   D-Glyceraldehyde + H2O + NAD+ => D-glycerate + 2 H+ + NADH  (cytosol)
   Genes: Blon_1961

4. Enolase, EC 4.2.1.11
   D-Glycerate 2-phosphate <=> H2O + Phosphoenolpyruvate  (cytosol)
   Genes: Blon_1836

5. Pyruvate Kinase, EC 2.7.1.40
   ADP + H+ + Phosphoenolpyruvate => ATP + pyruvate  (cytosol)
   Genes: Blon_1745

6. L-Lactate Dehydrogenase, EC 1.1.1.27
   (S)-lactate + NAD+ <=> H+ + NADH + pyruvate  (cytosol)
   Genes: Blon_1090 or Blon_0840

7. pyruvate dehydrogenase (lipoamide), EC 1.2.4.1
   H+ + lipoamide + pyruvate => S-Acetyldihydrolipoamide + CO2  (cytosol)

8. pyruvate dehydrogenase (dihydrolipoamide) reversible, EC 2.3.1.12
   S-Acetyldihydrolipoamide + CoA <=> Acetyl-CoA + dihydrolipoamide  (cytosol)

9. pyruvate dehydrogenase (dihydrolipoamide dehydrogenase), EC 1.8.1.4
   dihydrolipoamide + NAD+ => H+ + lipoamide + NADH  (cytosol)
   Genes: Blon_1891 or Blon_2188

10. Fructose-Bisphosphate Aldolase, EC 4.1.2.13
   D-Fructose 1,6-bisphosphate <=> Dihydroxyacetone phosphate + Glyceraldehyde 3-phosphate  (cytosol)
   Genes: Blon_0120

11. Triose-Phosphate Isomerase, EC 5.3.1.1
   Dihydroxyacetone phosphate <=> Glyceraldehyde 3-phosphate  (cytosol)
   Genes: Blon_1088

12. Glyceraldehyde-3-Phosphate Dehydrogenase, EC 1.2.1.12, 1.2.1.59
   Glyceraldehyde 3-phosphate + NAD+ + phosphate <=> 3-Phospho-D-glyceroyl phosphate + H+ + NADH  (cytosol)
   Genes: Blon_0900

13. Acylphosphatase, EC 3.6.1.7
   3-Phospho-D-glyceroyl phosphate + H2O => 3-Phospho-D-glycerate + H+ + phosphate  (cytosol)
   Genes: Blon_0799

14. Phosphoglycerate Kinase, EC 2.7.2.3
   3-Phospho-D-glycerate + ATP <=> 3-Phospho-D-glyceroyl phosphate + ADP  (cytosol)
   Genes: Blon_1087

15. Phosphoglycerate Mutase, EC 5.4.2.1, 5.4.2.11, 5.4.2.12
   D-Glycerate 2-phosphate <=> 3-Phospho-D-glycerate  (cytosol)
   Genes: Blon_2152

16. glucose-1-phosphate adenylyltransferase, EC 2.7.7.27
   ATP + D-Glucose 1-phosphate + H+ => ADP alpha-D-glucoside(2-) + Diphosphate  (cytosol)
   Genes: Blon_1588

17. Polyphosphate glucokinase (EC 2.7.1.63)
   D-glucose + triphosphate(5-) => D-Glucose 6-phosphate + H+ + Diphosphate  (cytosol)
   Genes: Blon_0725

18. alpha-D-Glucose 6-phosphate ketol-isomerase, EC 5.3.1.9
   D-Glucose 6-phosphate <=> beta-D-glucose 6-phosphate  (cytosol)
   Genes: Blon_0417

19. beta-D-Glucose 6-phosphate ketol-isomerase, EC 5.3.1.9
   beta-D-glucose 6-phosphate <=> D-Fructose 6-phosphate  (cytosol)
   Genes: Blon_0417

20. Glucose-6-Phosphate Isomerase, EC 5.3.1.9
   D-Glucose 6-phosphate <=> D-Fructose 6-phosphate  (cytosol)
   Genes: Blon_0417

21. Phosphoglucomutase, EC 5.4.2.2, 5.4.2.5, 5.4.2.8
   D-Glucose 1-phosphate <=> D-Glucose 6-phosphate  (cytosol)
   Genes: Blon_2184

22. Hexokinase (D-Glucose:ATP), EC 2.7.1.1, 2.7.1.2
   ATP + D-glucose => ADP + D-Glucose 6-phosphate + H+  (cytosol)
   Genes: Blon_0565

23. Phosphofructokinase, EC 2.7.1.11
   ATP + D-Tagatose 6-phosphate => ADP + H+ + D-Tagatose 1,6-biphosphate  (cytosol)